filtered-Reactions.tbl (DriesClose/Validation-PaRMMoSaHN): pyrimidine deoxyribonucleotides de novo biosynthesis IV
Organism: an organism or community that the file does not name
23 reactions and 21 genes.

reaction | equation | compartment | EC | gene rule | PMID
ATP phosphohydrolase (protein-secreting) | H2O + ATP => Phosphate + H+ + ADP | cytosol | 7.1.2.2, 3.6.3.14 | (EABAIN_09625 and EABAIN_09635) or EABAIN_01505 or EABAIN_01510 or EABAIN_01770 or EABAIN_01775 or EABAIN_03870 or EABAIN_03895 or EABAIN_05365 or EABAIN_05520 or EABAIN_06840 or EABAIN_06845 or EABAIN_09280 or EABAIN_09285 or EABAIN_09605 or EABAIN_09790 | -
UTP phosphohydrolase | H2O + UTP => Phosphate + H+ + UDP | cytosol | 3.6.1.15 | EABAIN_05520 | -
GTP phosphohydrolase (vesicle-releasing) | H2O + GTP => Phosphate + H+ + GDP | cytosol | 3.6.1.15 | EABAIN_05520 | -
CTP phosphohydrolase | H2O + CTP => Phosphate + H+ + CDP | cytosol | 3.6.1.15 | EABAIN_05520 | -
2'-Deoxycytidine diphosphate:oxidized-thioredoxin 2'-oxidoreductase | CDP + trdrd => H2O + dCDP + trdox | cytosol | 1.17.4.1 | EABAIN_05545 and EABAIN_05550 | -
2'-Deoxyribonucleoside diphosphate:oxidized-thioredoxin 2'-oxidoreductase | H2O + trdox + 2'-Deoxyribonucleoside diphosphate <=> trdrd + Ribonucleoside diphosphate | cytosol | 1.17.4.1 | EABAIN_05545 and EABAIN_05550 | -
2'-Deoxyadenosine 5'-diphosphate:oxidized-thioredoxin 2'-oxidoreductase | ADP + trdrd => H2O + dADP + trdox | cytosol | 1.17.4.1 | EABAIN_05545 and EABAIN_05550 | -
2'-Deoxyguanosine 5'-diphosphate:oxidized-thioredoxin 2'-oxidoreductase | GDP + trdrd => H2O + dGDP + trdox | cytosol | 1.17.4.1 | EABAIN_05545 and EABAIN_05550 | -
2'-Deoxyuridine 5'-diphosphate:oxidized-thioredoxin 2'-oxidoreductase | UDP + trdrd => H2O + dUDP + trdox | cytosol | 1.17.4.1 | EABAIN_05545 and EABAIN_05550 | -
ATP:dUMP phosphotransferase | H+ + ATP + dUMP <=> ADP + dUDP | cytosol | 2.7.4.12, 2.7.4.13, 2.7.4.9 | EABAIN_02195 | -
Thiamin diphosphate phosphohydrolase | H2O + TPP => Phosphate + 2 H+ + Thiamine phosphate | cytosol | 3.6.1.15 | EABAIN_05520 | -
ITP phosphohydrolase | H2O + ITP => Phosphate + H+ + IDP | cytosol | 3.6.1.15 | EABAIN_05520 | -
5,10-Methylenetetrahydrofolate:dUMP C-methyltransferase | 5-10-Methylenetetrahydrofolate + dUMP => Dihydrofolate + dTMP | cytosol | 2.1.1.45 | EABAIN_07955 | -
ATP:dTMP phosphotransferase | H+ + ATP + dTMP <=> ADP + dTDP | cytosol | 2.7.4.12, 2.7.4.13, 2.7.4.9 | EABAIN_02195 or EABAIN_10615 | -
TMDSf | 5-10-Methylenetetrahydrofolate + dUMP + FMNH2 <=> H+ + FMN + Tetrahydrofolate + dTMP | cytosol | 2.1.1.45 | EABAIN_07955 | -
NTP phosphohydrolase | H2O + NTP => Phosphate + H+ + NDP | cytosol | 3.6.1.15 | EABAIN_05520 | -
dUTP nucleotidohydrolase | H2O + dUTP => Phosphate + H+ + dUDP | cytosol | 3.6.1.15 | EABAIN_05520 | -
nucleoside-triphosphatase (dITP) | H2O + dITP => Phosphate + H+ + dIDP | cytosol | 3.6.1.15 | EABAIN_05520 | -
nucleoside-triphosphatase (XTP) | H2O + XTP => Phosphate + H+ + XDP | cytosol | 3.6.1.15 | EABAIN_05520 | -
nucleoside triphosphate phosphohydrolase | H2O + dGTP => Phosphate + H+ + dGDP | cytosol | 3.6.1.15 | EABAIN_05520 | -
nucleoside triphosphate phosphohydrolase | H2O + dATP => Phosphate + H+ + dADP | cytosol | 3.6.1.15 | EABAIN_05520 | -
nucleoside triphosphate phosphohydrolase | H2O + dCTP => Phosphate + H+ + dCDP | cytosol | 3.6.1.15 | EABAIN_05520 | -
NUCLEOSIDE-TRIPHOSPHATASE-RXN | H2O + TTP => Phosphate + H+ + dTDP | cytosol | 3.6.1.15 | EABAIN_05520 | -

Genes: EABAIN_09625, EABAIN_09635, EABAIN_01505, EABAIN_01510, EABAIN_01770, EABAIN_01775, EABAIN_03870, EABAIN_03895, EABAIN_05365, EABAIN_05520, EABAIN_06840, EABAIN_06845, EABAIN_09280, EABAIN_09285, EABAIN_09605, EABAIN_09790, EABAIN_02195, EABAIN_10615, EABAIN_07955, EABAIN_05545, EABAIN_05550